Lipopolysaccharide biosynthesis in Shigella dysenteriae 1617
Subsystem of AGORA2 Shigella dysenteriae 1617, a genome-scale metabolic model of Shigella dysenteriae 1617, version 2.01. It holds 30 reactions and 21 genes.

1. 3-deoxy-D-manno-octulosonic-acid 8-phosphate synthease, reversible, EC 2.5.1.55
   D-Arabinose 5-phosphate + H2O + Phosphoenolpyruvate <-> 3-Deoxy-D-manno-octulosonate 8-phosphate + phosphate  (cytosol)
   Genes: SD1617_RS26850

2. 3-deoxy-manno-octulosonate-8-phosphatase, EC 3.1.3.45
   H2O + 3-Deoxy-D-manno-octulosonate 8-phosphate -> 3-Deoxy-D-manno-2-octulosonate + phosphate  (cytosol)
   Genes: SD1617_RS09550

3. 3-deoxy-manno-octulosonate cytidylyltransferase, EC 2.7.7.38
   CTP + 3-Deoxy-D-manno-2-octulosonate -> CMP-3-deoxy-D-manno-octulosonate + Diphosphate  (cytosol)
   Genes: SD1617_RS20365

4. 3-deoxy-D-manno-octulosonic acid transferase, EC 2.4.99.13
   CMP-3-deoxy-D-manno-octulosonate + KDO-lipid IV(A) <-> CMP + H+ + KDO(2)-lipid IV(A)  (cytosol)

5. Endotoxin Synthesis (lauroyl transferase), EC 2.3.1.-
   Dodecanoyl-ACP (n-C12:0ACP) + KDO(2)-lipid IV(A) -> acyl carrier protein + KDO(2)-lipid IV(A) with laurate  (cytosol)
   Genes: SD1617_RS06555 or SD1617_RS00875 or SD1617_RS20665 or SD1617_RS27295

6. Endotoxin Synthesis (myristoyl transferase), EC 2.3.1.-
   KDO(2)-lipid IV(A) with laurate + Myristoyl-ACP (n-C14:0ACP) -> acyl carrier protein + KDO(2)-lipid (A)  (cytosol)

7. heptosyltransferase I (LPS core synthesis), EC 2.4.1.-
   ADP-L-glycero-D-manno-heptose + KDO(2)-lipid (A) -> ADP + H+ + heptosyl-kdo2-lipidA  (cytosol)
   Genes: SD1617_RS04125

8. heptosyltransferase II (LPS core synthesis), EC 2.4.1.-
   ADP-L-glycero-D-manno-heptose + heptosyl-kdo2-lipidA -> ADP + H+ + heptosyl-heptosyl-kdo2-lipidA  (cytosol)
   Genes: SD1617_RS04130

9. LPS heptose kinase I (LPS core synthesis), EC 2.7.1.166
   ATP + heptosyl-heptosyl-kdo2-lipidA -> ADP + H+ + phospho-heptosyl-heptosyl-kdo2-lipidA  (cytosol)
   Genes: SD1617_RS04090

10. heptosyltransferase III (LPS core synthesis), EC 2.4.1.-
   ADP-L-glycero-D-manno-heptose + phospho-heptosyl-heptosyl-kdo2-lipidA -> ADP + H+ + heptosyl-phospho-heptosyl-heptosyl-kdo2-lipidA  (cytosol)

11. LPS heptose kinase II (LPS core synthesis), EC 2.7.1.167
   ATP + heptosyl-phospho-heptosyl-heptosyl-kdo2-lipidA -> ADP + H+ + phospho-heptosyl-phospho-heptosyl-heptosyl-kdo2-lipidA  (cytosol)
   Genes: SD1617_RS04105

12. 3-deoxy-D-manno-octulosonic acid transferase III (LPS core biosynthesis), EC 2.4.99.12
   CMP-3-deoxy-D-manno-octulosonate + phospho-heptosyl-phospho-heptosyl-heptosyl-kdo2-lipidA -> CMP + H+ + kdo-phospho-heptosyl-phospho-heptosyl-heptosyl-kdo2-lipidA  (cytosol)

13. rhamnosyltransferase I (LPS core biosynthesis), EC 2.4.1.-
   dTDP-L-rhamnose + kdo-phospho-heptosyl-phospho-heptosyl-heptosyl-kdo2-lipidA -> dTDP + H+ + inner core oligosaccharide lipid A (E coli)  (cytosol)

14. glucosyltransferase I (LPS core synthesis), EC 2.4.1.-
   inner core oligosaccharide lipid A (E coli) + UDPglucose -> glucosyl-inner core oligosaccharide lipid A + H+ + UDP  (cytosol)
   Genes: SD1617_RS04085

15. galactosyltransferase I (LPS core synthesis), EC 2.4.1.-
   glucosyl-inner core oligosaccharide lipid A + UDPglucose -> galactosyl-glucosyl-inner core oligosaccharide lipid A + H+ + UDP  (cytosol)

16. glucosyltransferase II (LPS core synthesis), EC 2.4.1.-
   galactosyl-glucosyl-inner core oligosaccharide lipid A + UDPglucose -> glucosyl-galactosyl-glucosyl-inner core oligosaccharide lipid A + H+ + UDP  (cytosol)

17. glucosyltransferase III (LPS core synthesis), EC 2.4.1.-
   glucosyl-galactosyl-glucosyl-inner core oligosaccharide lipid A + UDPglucose -> glucosyl-glucosyl-galactosyl-glucosyl-inner core oligosaccharide lipid A + H+ + UDP  (cytosol)
   Genes: SD1617_RS04110

18. heptosyltransferase IV (LPS core synthesis), EC 2.4.1.56
   ADP-L-glycero-D-manno-heptose + glucosyl-glucosyl-galactosyl-glucosyl-inner core oligosaccharide lipid A -> ADP + core oligosaccharide lipid A + H+  (cytosol)

19. 3-deoxy-D-manno-octulosonic acid transferase, EC 2.4.99.12
   CMP-3-deoxy-D-manno-octulosonate + 2,3,23-Tetrakis(beta-hydroxymyristoyl)-D-glucosaminyl-1,6-beta-D-glucosamine 1,4-bisphosphate -> CMP + H+ + KDO-lipid IV(A)  (cytosol)

20. sedoheptulose 7-phosphate isomerase (reversible), EC 5.3.1.-
   Sedoheptulose 7-phosphate <-> D-Glycero-D-manno-heptose 7-phosphate  (cytosol)

21. D-glycero-D-manno-heptose 7-phosphate kinase, EC 2.7.1.167, 2.7.7.70
   ATP + D-Glycero-D-manno-heptose 7-phosphate -> ADP + D-Glycero-D-manno-heptose 1,7-bisphosphate + H+  (cytosol)

22. D-glycero-D-manno-heptose 1,7-bisphosphate phosphatase, EC 3.1.3.82, 3.1.3.83
   D-Glycero-D-manno-heptose 1,7-bisphosphate + H2O -> D-Glycero-D-manno-heptose 1-phosphate + phosphate  (cytosol)
   Genes: SD1617_RS17160

23. D-glycero-D-manno-hepose 1-phosphate adenyltransferase, EC 2.7.1.167, 2.7.7.70
   ATP + D-Glycero-D-manno-heptose 1-phosphate + H+ -> ADP-D-glycero-D-manno-heptose + Diphosphate  (cytosol)

24. ADP-D-glycero-D-manno-heptose epimerase, EC 5.1.3.20
   ADP-D-glycero-D-manno-heptose -> ADP-L-glycero-D-manno-heptose  (cytosol)
   Genes: SD1617_RS04135

25. dTDP-4-dehydrorhamnose reductase, reversible, EC 1.1.1.133
   dTDP-4-dehydro-6-deoxy-L-mannose(2-) + H+ + NADPH <-> dTDP-L-rhamnose + NADP+  (cytosol)
   Genes: SD1617_RS20800

26. UDP-3-O-acetylglucosamine deacetylase, EC 3.5.1.108
   H2O + UDP-3-O-(3-hydroxytetradecanoyl)-N-acetylglucosamine -> Acetate + UDP-3-O-(3-hydroxytetradecanoyl)-D-glucosamine  (cytosol)
   Genes: SD1617_RS17675

27. UDP-3-O-(3-hydroxymyristoyl)glucosamine acyltransferase, EC 2.3.1.191
   (R)-3-Hydroxytetradecanoyl-[acyl-carrier protein] + UDP-3-O-(3-hydroxytetradecanoyl)-D-glucosamine -> acyl carrier protein + H+ + UDP-2,3-bis(3-hydroxytetradecanoyl)glucosamine  (cytosol)
   Genes: SD1617_RS17285

28. Lipid A disaccaride synthase, EC 2.4.1.182
   2,3-Bis(3-hydroxytetradecanoyl)-beta-D-glucosaminyl 1-phosphate + UDP-2,3-bis(3-hydroxytetradecanoyl)glucosamine -> H+ + Lipid A Disaccharide + UDP  (cytosol)
   Genes: SD1617_RS17270

29. Tetraacyldisaccharide 4kinase, EC 2.7.1.130
   ATP + Lipid A Disaccharide -> ADP + H+ + 2,3,23-Tetrakis(beta-hydroxymyristoyl)-D-glucosaminyl-1,6-beta-D-glucosamine 1,4-bisphosphate  (cytosol)
   Genes: SD1617_RS20350

30. UDP-sugar hydrolase, EC 3.6.1.45
   H2O + UDP-2,3-bis(3-hydroxytetradecanoyl)glucosamine -> 2 H+ + 2,3-Bis(3-hydroxytetradecanoyl)-beta-D-glucosaminyl 1-phosphate + UMP  (cytosol)
   Genes: SD1617_RS16850